Transport in an organism or community that the file does not name
Subsystem of ZS_bin_9_pep (JianfengLiu1/Biohydrogen_GEMs_iMeta), a genome-scale metabolic model of an organism or community that the file does not name. It holds 81 reactions and 38 genes.
The model file names no subsystems; reactions are grouped by the subsystem or pathway that their identifiers have in BiGG, VMH, KEGG or MetaCyc, so a group may be only a fragment of its pathway.

1. N-Acetyl-D-glucosamine 1-phosphate transport (transport mechanism unknown - evidence from biolog data)
   N-Acetyl-D-glucosamine 1-phosphate [extracellular space] ⇌ N-Acetyl-D-glucosamine 1-phosphate [cytosol]

2. Adenosine transport in via proton symport
   Adenosine [extracellular space] + H+ [extracellular space] → Adenosine [cytosol] + H+ [cytosol]
   Genes: ZS_bin_9_GM001115
   Rhea 29987, 29988; MetaNetX MNXR95461

3. L-alanine transport via ABC system
   L-Alanine [extracellular space] + ATP [cytosol] + H2O [cytosol] → ADP [cytosol] + L-Alanine [cytosol] + H+ [cytosol] + Phosphate [cytosol]
   Genes: ZS_bin_9_GM001255
   MetaNetX MNXR95703

4. L-aspartate transport via ABC system, EC 3.6.3.21
   L-Aspartate [extracellular space] + ATP [cytosol] + H2O [cytosol] → ADP [cytosol] + L-Aspartate [cytosol] + H+ [cytosol] + Phosphate [cytosol]
   Genes: ZS_bin_9_GM001255 or ZS_bin_9_GM001256
   Rhea 29039, 29040; MetaNetX MNXR96103

5. L aspartate reversible transport via proton symport
   L-Aspartate [extracellular space] + H+ [extracellular space] → L-Aspartate [cytosol] + H+ [cytosol]
   Genes: ZS_bin_9_GM000528
   MetaNetX MNXR96106

6. Calcium efflux  via ABC system, EC 3.6.3.8
   ATP [cytosol] + Calcium [cytosol] + H2O [cytosol] → ADP [cytosol] + Calcium [extracellular space] + H+ [cytosol] + Phosphate [cytosol]
   Genes: ZS_bin_9_GM000111
   Rhea 18105, 18106; MetaNetX MNXR96435

7. Cytochrome c peroxidase
   2 Ferrocytochrome c C42H53FeN8O6S2 [cytosol] + Hydrogen peroxide [periplasm] → 2 Ferricytochrome c C42H52FeN8O6S2 [cytosol] + 2 H2O [periplasm]
   Genes: ZS_bin_9_GM001635

8. Cadminum transport out via antiport
   Cadmium [cytosol] + H+ [extracellular space] + Potassium [extracellular space] → Cadmium [extracellular space] + H+ [cytosol] + Potassium [cytosol]
   Genes: ZS_bin_9_GM000690
   MetaNetX MNXR96498

9. Cellobiose transport (transport mechanism unknown - evidence from biolog data)
   Cellobiose [extracellular space] ⇌ Cellobiose [cytosol]

10. COAt
   Coenzyme A [extracellular space] ⇌ Coenzyme A [cytosol]
   MetaNetX MNXR96815

11. L cystine transport via ABC system
   ATP [cytosol] + L-Cystathionine [extracellular space] + H2O [cytosol] → ADP [cytosol] + L-Cystathionine [cytosol] + H+ [cytosol] + Phosphate [cytosol]
   MetaNetX MNXR97023

12. L-cysteine transport via ABC system, EC 3.6.3.21
   ATP [cytosol] + L-Cysteine [extracellular space] + H2O [cytosol] → ADP [cytosol] + L-Cysteine [cytosol] + H+ [cytosol] + Phosphate [cytosol]
   Genes: ZS_bin_9_GM001255 or ZS_bin_9_GM001465
   Rhea 29783, 29784; MetaNetX MNXR97025

13. Cytidine transport in via proton symport
   Cytidine [extracellular space] + H+ [extracellular space] → Cytidine [cytosol] + H+ [cytosol]
   Genes: ZS_bin_9_GM001115
   Rhea 29983, 29984; MetaNetX MNXR97044

14. Major Facilitator(MFS) TCDB:2.A.1.14.6
   Chloride [extracellular space] ⇌ Chloride [cytosol]
   Genes: ZS_bin_9_GM001546
   Rhea 29823, 29824; MetaNetX MNXR96797

15. Copper transport via ABC system, EC 3.6.3.4
   ATP [cytosol] + Copper [extracellular space] + H2O [cytosol] → ADP [cytosol] + Copper [cytosol] + H+ [cytosol] + Phosphate [cytosol]
   Rhea 10376, 10377; MetaNetX MNXR96952

16. D-alanine transport via proton symport
   D-Alanine [extracellular space] + H+ [extracellular space] → D-Alanine [cytosol] + H+ [cytosol]
   Genes: ZS_bin_9_GM000882
   Rhea 28903, 28904; MetaNetX MNXR97135

17. Dihydroxyacetone transport via facilitated diffusion
   Dihydroxyacetone [extracellular space] ⇌ Dihydroxyacetone [cytosol]
   MetaNetX MNXR97367

18. Dipeptide transport via ABC system  cgly
   ATP [cytosol] + Cys Gly [extracellular space] + H2O [cytosol] → ADP [cytosol] + Cys Gly [cytosol] + H+ [cytosol] + Phosphate [cytosol]
   Genes: ZS_bin_9_GM000171 and ZS_bin_9_GM001489
   MetaNetX MNXR96656

19. Fructose 6 phosphate transport via phosphate antiport
   D-Fructose 6-phosphate [extracellular space] + 2 Phosphate [cytosol] → D-Fructose 6-phosphate [cytosol] + 2 Phosphate [extracellular space]
   MetaNetX MNXR99079

20. Iron (II) transport via ABC system
   ATP [cytosol] + Fe2+ [extracellular space] + H2O [cytosol] → ADP [cytosol] + Fe2+ [cytosol] + H+ [cytosol] + Phosphate [cytosol]
   Genes: ZS_bin_9_GM000128 or ZS_bin_9_GM000746 or (ZS_bin_9_GM000745 and ZS_bin_9_GM000746)
   MetaNetX MNXR99504

21. Iron (III) transport via ABC system, EC 3.6.3.30
   ATP [cytosol] + Iron (Fe3+) [extracellular space] + H2O [cytosol] → ADP [cytosol] + Iron (Fe3+) [cytosol] + H+ [cytosol] + Phosphate [cytosol]
   Genes: ZS_bin_9_GM000745
   Rhea 12332, 12333; MetaNetX MNXR99525

22. FEexchange
   Iron (Fe3+) [extracellular space] ⇌ Iron (Fe3+) [cytosol]

23. Folate transport via proton simport
   Folate [extracellular space] + H+ [extracellular space] → Folate [cytosol] + H+ [cytosol]
   MetaNetX MNXR99612

24. Galactomannan transport via ABC system
   ATP [cytosol] + Galactomannan(n=4 repeat units mannose, alpha-1,4 man) [extracellular space] + H2O [cytosol] → ADP [cytosol] + Galactomannan(n=4 repeat units mannose, alpha-1,4 man) [cytosol] + H+ [cytosol] + Phosphate [cytosol]
   Genes: ZS_bin_9_GM000171 and ZS_bin_9_GM001489
   MetaNetX MNXR99989

25. D galactose transport in via proton symport
   D-Galactose [extracellular space] + H+ [extracellular space] → D-Galactose [cytosol] + H+ [cytosol]
   Genes: ZS_bin_9_GM000038
   Rhea 29019, 29020; MetaNetX MNXR100026

26. Glucomannan transport via ABC system
   ATP [cytosol] + Glucomannan (n=4 repeat units, glc beta-1,4 man) [extracellular space] + H2O [cytosol] → ADP [cytosol] + Glucomannan (n=4 repeat units, glc beta-1,4 man) [cytosol] + H+ [cytosol] + Phosphate [cytosol]
   Genes: ZS_bin_9_GM000171 and ZS_bin_9_GM001489
   MetaNetX MNXR100182

27. Glucomannan transport via ABC system
   ATP [cytosol] + Glucomannan (n=6 repeat units, glc beta-1,4 man) [extracellular space] + H2O [cytosol] → ADP [cytosol] + Glucomannan (n=6 repeat units, glc beta-1,4 man) [cytosol] + H+ [cytosol] + Phosphate [cytosol]
   Genes: ZS_bin_9_GM000171 and ZS_bin_9_GM001489
   MetaNetX MNXR100187

28. L-glutamine transport via ABC system, EC 3.6.3.21
   ATP [cytosol] + L-Glutamine [extracellular space] + H2O [cytosol] → ADP [cytosol] + L-Glutamine [cytosol] + H+ [cytosol] + Phosphate [cytosol]
   Genes: ZS_bin_9_GM001255
   Rhea 29895, 29896; MetaNetX MNXR100258

29. Glucan transport via ATP transporter
   ATP [cytosol] + Beta-1,3/1,4-glucan (Barley, n=6, Glc beta1->3,4 Glc) [extracellular space] + H2O [cytosol] → ADP [cytosol] + Beta-1,3/1,4-glucan (Barley, n=6, Glc beta1->3,4 Glc) [cytosol] + H+ [cytosol] + Phosphate [cytosol]
   MetaNetX MNXR100279

30. Glucan transport via ATP transporter
   ATP [cytosol] + Beta-1,3/1,4-glucan (Barley, n=4, Glc beta1->3,4 Glc) [extracellular space] + H2O [cytosol] → ADP [cytosol] + Beta-1,3/1,4-glucan (Barley, n=4, Glc beta1->3,4 Glc) [cytosol] + H+ [cytosol] + Phosphate [cytosol]
   MetaNetX MNXR100280

31. L-glutamate transport via ABC system, EC 3.6.3.21
   ATP [cytosol] + L-Glutamate [extracellular space] + H2O [cytosol] → ADP [cytosol] + L-Glutamate [cytosol] + H+ [cytosol] + Phosphate [cytosol]
   Genes: ZS_bin_9_GM001255 or ZS_bin_9_GM001256
   Rhea 29035, 29036; MetaNetX MNXR100299

32. L glutamate transport via proton symport  reversible
   L-Glutamate [extracellular space] + H+ [extracellular space] → L-Glutamate [cytosol] + H+ [cytosol]
   Genes: ZS_bin_9_GM000528
   MetaNetX MNXR100300

33. Na+/glutamate symport
   L-Glutamate [extracellular space] + Sodium [extracellular space] → L-Glutamate [cytosol] + Sodium [cytosol]
   Genes: ZS_bin_9_GM000528
   Rhea 29031, 29032; MetaNetX MNXR100285

34. Glycine betaine transport via proton symport, reversible
   Glycine betaine [extracellular space] + H+ [extracellular space] → Glycine betaine [cytosol] + H+ [cytosol]
   MetaNetX MNXR100315

35. Glutathione transport
   ATP [cytosol] + Reduced glutathione [extracellular space] + H2O [cytosol] → ADP [cytosol] + Reduced glutathione [cytosol] + H+ [cytosol] + Phosphate [cytosol]
   Genes: ZS_bin_9_GM000725 or ZS_bin_9_GM001465

36. H2s transport (diffusion)
   Hydrogen sulfide [cytosol] ⇌ Hydrogen sulfide [extracellular space]
   Genes: none (spontaneous)
   MetaNetX MNXR100494

37. Hydrogen transport
   Hydrogen [cytosol] ⇌ Hydrogen [extracellular space]
   MetaNetX MNXR100495

38. Heme transport via ABC system, EC 3.6.3.41
   ATP [cytosol] + H2O [cytosol] + Protoheme [extracellular space] → ADP [cytosol] + H+ [cytosol] + Protoheme [cytosol] + Phosphate [cytosol]
   Genes: ZS_bin_9_GM000745
   Rhea 19261, 19262; MetaNetX MNXR100597

39. L-histidine transport via ABC system, EC 3.6.3.21
   ATP [cytosol] + H2O [cytosol] + L-Histidine [extracellular space] → ADP [cytosol] + H+ [cytosol] + L-Histidine [cytosol] + Phosphate [cytosol]
   Genes: ZS_bin_9_GM001255
   Rhea 29891, 29892; MetaNetX MNXR100644

40. Na+/succinate symporter
   Sodium [extracellular space] + Succinate [extracellular space] → Sodium [cytosol] + Succinate [cytosol]
   Genes: ZS_bin_9_GM000206

41. L-isoleucine transport via ABC system
   ATP [cytosol] + H2O [cytosol] + L-Isoleucine [extracellular space] → ADP [cytosol] + H+ [cytosol] + L-Isoleucine [cytosol] + Phosphate [cytosol]
   Genes: ZS_bin_9_GM001255
   Rhea 29819, 29820; MetaNetX MNXR100821

42. L-leucine transport via ABC system
   ATP [cytosol] + H2O [cytosol] + L-Leucine [extracellular space] → ADP [cytosol] + H+ [cytosol] + L-Leucine [cytosol] + Phosphate [cytosol]
   Genes: ZS_bin_9_GM001255
   Rhea 29807, 29808; MetaNetX MNXR101054

43. Lipoate transport via proton symport
   H+ [extracellular space] + Lipoate [extracellular space] → H+ [cytosol] + Lipoate [cytosol]
   Genes: ZS_bin_9_GM001693

44. Laminoribiose transport via ABC-transporter
   ATP [cytosol] + H2O [cytosol] + Laminaribiose [extracellular space] → ADP [cytosol] + H+ [cytosol] + Laminaribiose [cytosol] + Phosphate [cytosol]
   MetaNetX MNXR101099

45. Maltohexaose transport via ABC system
   ATP [cytosol] + H2O [cytosol] + Maltohexaose [extracellular space] → ADP [cytosol] + H+ [cytosol] + Maltohexaose [cytosol] + Phosphate [cytosol]
   MetaNetX MNXR101353

46. L malate reversible transport via proton symport
   H+ [extracellular space] + L-Malate [extracellular space] → H+ [cytosol] + L-Malate [cytosol]
   Genes: ZS_bin_9_GM000206
   MetaNetX MNXR101372

47. Namalate symporter
   L-Malate [extracellular space] + Sodium [extracellular space] → L-Malate [cytosol] + Sodium [cytosol]
   Genes: ZS_bin_9_GM000206
   MetaNetX MNXR101368

48. Mannotetraose transport via ABC transporter
   ATP [cytosol] + H2O [cytosol] + Mannotetraose [extracellular space] → ADP [cytosol] + H+ [cytosol] + Mannotetraose [cytosol] + Phosphate [cytosol]
   MetaNetX MNXR101399

49. Melibiose transport (transport mechanism unknown - evidence from biolog data)
   Melibiose [extracellular space] ⇌ Melibiose [cytosol]

50. D-methionine transport via ABC system
   ATP [cytosol] + H2O [cytosol] + D-Methionine [extracellular space] → ADP [cytosol] + H+ [cytosol] + D-Methionine [cytosol] + Phosphate [cytosol]
   Genes: ZS_bin_9_GM000445 or ZS_bin_9_GM001465
   Rhea 29767, 29768; MetaNetX MNXR101472

51. L methionine S oxide transport via ABC system
   ATP [cytosol] + H2O [cytosol] + L Methionine S oxide [extracellular space] → ADP [cytosol] + H+ [cytosol] + L Methionine S oxide [cytosol] + Phosphate [cytosol]
   Genes: ZS_bin_9_GM000445
   MetaNetX MNXR101482

52. L-methionine transport via ABC system
   ATP [cytosol] + H2O [cytosol] + L-Methionine [extracellular space] → ADP [cytosol] + H+ [cytosol] + L-Methionine [cytosol] + Phosphate [cytosol]
   Genes: ZS_bin_9_GM000445 or ZS_bin_9_GM001255
   Rhea 29779, 29780; MetaNetX MNXR101489

53. Na+/fumarate symporter
   Fumarate [extracellular space] + Sodium [extracellular space] → Fumarate [cytosol] + Sodium [cytosol]
   Genes: ZS_bin_9_GM000206

54. Magnesium transport in/out via permease (no H+)
   Magnesium [cytosol] ⇌ Magnesium [extracellular space]
   Genes: ZS_bin_9_GM001260 or ZS_bin_9_GM001855
   Rhea 29827, 29828; MetaNetX MNXR101507

55. Manganese transport via ABC system, EC 3.6.3.35
   ATP [cytosol] + H2O [cytosol] + Manganese [extracellular space] → ADP [cytosol] + H+ [cytosol] + Manganese [cytosol] + Phosphate [cytosol]
   Genes: ZS_bin_9_GM001662 or (ZS_bin_9_GM001022 and ZS_bin_9_GM001023 and ZS_bin_9_GM001024)
   Rhea 17365, 17366; MetaNetX MNXR101680

56. NADH: quinone oxidoreductas, NQR-type
   4 H+ [cytosol] + Sodium [cytosol] + Nicotinamide adenine dinucleotide - reduced [cytosol] + Ubiquinone-8 [cytosol] → 3 H+ [periplasm] + Sodium [periplasm] + Nicotinamide adenine dinucleotide [cytosol] + Ubiquinol-8 [cytosol]
   Genes: ZS_bin_9_GM000333 and ZS_bin_9_GM000334 and ZS_bin_9_GM000336 and ZS_bin_9_GM000337 and ZS_bin_9_GM001185
   MetaNetX MNXR101878

57. Phosphate transport via ABC system, EC 3.6.3.27
   ATP [cytosol] + H2O [cytosol] + Phosphate [extracellular space] → ADP [cytosol] + H+ [cytosol] + 2 Phosphate [cytosol]
   Genes: ZS_bin_9_GM001150
   Rhea 24440, 24441; MetaNetX MNXR102870

58. Inorganic diphosphatase (sodium translocation)
   H2O [cytosol] + Sodium [cytosol] + Diphosphate [cytosol] → H+ [cytosol] + Sodium [extracellular space] + 2 Phosphate [cytosol]
   Genes: ZS_bin_9_GM000291
   MetaNetX MNXR103072

59. Propanoyl phosphate transport (transport mechanism unknown - evidence from biolog data)
   Propanoyl phosphate [extracellular space] ⇌ Propanoyl phosphate [cytosol]

60. L-proline transport via ABC system
   ATP [cytosol] + H2O [cytosol] + L-Proline [extracellular space] → ADP [cytosol] + H+ [cytosol] + Phosphate [cytosol] + L-Proline [cytosol]
   Genes: ZS_bin_9_GM001255
   Rhea 29815, 29816; MetaNetX MNXR103210

61. Riboflavin transport in via proton symport
   H+ [extracellular space] + Riboflavin C17H20N4O6 [extracellular space] → H+ [cytosol] + Riboflavin C17H20N4O6 [cytosol]
   MetaNetX MNXR104030

62. L-rhamnose transport (ATP-dependent)
   ATP [cytosol] + H2O [cytosol] + L-Rhamnose [extracellular space] → ADP [cytosol] + H+ [cytosol] + Phosphate [cytosol] + L-Rhamnose [cytosol]
   Genes: ZS_bin_9_GM001489
   MetaNetX MNXR104040

63. Siderophore Mediated Iron Acquisition: Staphyloferrin B transport via ABC
   ATP [cytosol] + H2O [cytosol] + Iron bound extracellular staphyloferrin A [extracellular space] → ADP [cytosol] + Fe2+ [cytosol] + H+ [cytosol] + Phosphate [cytosol] + Staphyloferrin A [cytosol]
   Genes: ZS_bin_9_GM000745 and ZS_bin_9_GM000746

64. Siderophore Mediated Iron Acquisition: Staphyloferrin A export
   ATP [cytosol] + H2O [cytosol] + Staphyloferrin A [cytosol] → ADP [cytosol] + H+ [cytosol] + Phosphate [cytosol] + Staphyloferrin A [extracellular space]
   Genes: ZS_bin_9_GM000746

65. Taurine transport via ABC system, EC 3.6.3.36
   ATP [cytosol] + H2O [cytosol] + Taurine [extracellular space] → ADP [cytosol] + H+ [cytosol] + Phosphate [cytosol] + Taurine [cytosol]
   Genes: ZS_bin_9_GM000275 and ZS_bin_9_GM000276 and ZS_bin_9_GM000277
   Rhea 14613, 14614; MetaNetX MNXR104732

66. Thymidine transport in via proton symport
   H+ [extracellular space] + Thymidine [extracellular space] → H+ [cytosol] + Thymidine [cytosol]
   Genes: ZS_bin_9_GM001115
   Rhea 29955, 29956; MetaNetX MNXR104818

67. Alpha,alpha'-Trehalose 6-phosphate transport (transport mechanism unknown - evidence from biolog data)
   Alpha,alpha'-Trehalose 6-phosphate [extracellular space] ⇌ Alpha,alpha'-Trehalose 6-phosphate [cytosol]

68. L-valine transport via ABC system
   ATP [cytosol] + H2O [cytosol] + L-Valine [extracellular space] → ADP [cytosol] + H+ [cytosol] + Phosphate [cytosol] + L-Valine [cytosol]
   Genes: ZS_bin_9_GM001255
   Rhea 29803, 29804; MetaNetX MNXR105187

69. Xylotriose ABC transport
   ATP [cytosol] + H2O [cytosol] + Xylotriose [extracellular space] → ADP [cytosol] + H+ [cytosol] + Phosphate [cytosol] + Xylotriose [cytosol]
   MetaNetX MNXR105250

70. Xylobiose ABC transport
   ATP [cytosol] + H2O [cytosol] + Xylobiose [extracellular space] → ADP [cytosol] + H+ [cytosol] + Phosphate [cytosol] + Xylobiose [cytosol]
   MetaNetX MNXR105252

71. D-xylose transport via ABC system
   ATP [cytosol] + H2O [cytosol] + D-Xylose [extracellular space] → ADP [cytosol] + H+ [cytosol] + Phosphate [cytosol] + D-Xylose [cytosol]
   Genes: ZS_bin_9_GM001489
   Rhea 29899, 29900; MetaNetX MNXR105268

72. ADD_xyl
   Diphosphate [extracellular space] + H+ [extracellular space] → Diphosphate [cytosol] + H+ [cytosol]

73. PIexchange
   Phosphate [extracellular space] ⇌ Phosphate [cytosol]

74. Acetoin transport via ABC system
   R Acetoin [extracellular space] + ATP [cytosol] + H2O [cytosol] → R Acetoin [cytosol] + ADP [cytosol] + H+ [cytosol] + Phosphate [cytosol]
   Genes: ZS_bin_9_GM000079 or ZS_bin_9_GM001465
   MetaNetX MNXR95424

75. Acetoin efflux  via ABC system
   R Acetoin [cytosol] + ATP [cytosol] + H2O [cytosol] → R Acetoin [extracellular space] + ADP [cytosol] + H+ [cytosol] + Phosphate [cytosol]
   Genes: ZS_bin_9_GM001465
   MetaNetX MNXR95425

76. Cobalt (Co+2) transport via diffusion (extracellular to cytoplasm)
   Co2+ [cytosol] ⇌ Co2+ [extracellular space]
   Genes: ZS_bin_9_GM001260 or ZS_bin_9_GM001855
   Rhea 28578, 28579; MetaNetX MNXR96821

77. Cobalt transport via ABC system
   ATP [cytosol] + Co2+ [extracellular space] + H2O [cytosol] → ADP [cytosol] + Co2+ [cytosol] + H+ [cytosol] + Phosphate [cytosol]
   Genes: ZS_bin_9_GM000900
   Rhea 32779, 32780; MetaNetX MNXR96862

78. Nickel transport via ABC system, EC 3.6.3.24
   ATP [cytosol] + H2O [cytosol] + Nickel [extracellular space] → ADP [cytosol] + H+ [cytosol] + Nickel [cytosol] + Phosphate [cytosol]
   Genes: ZS_bin_9_GM000171 or ZS_bin_9_GM000445
   Rhea 15557, 15558; MetaNetX MNXR101959

79. Nickel transport in/out via permease(noH+)
   Nickel [cytosol] ⇌ Nickel [extracellular space]
   Genes: ZS_bin_9_GM001260
   Rhea 29831, 29832; MetaNetX MNXR101958

80. Zinc transport out via antiport
   H+ [extracellular space] + Potassium [extracellular space] + Zinc [cytosol] → H+ [cytosol] + Potassium [cytosol] + Zinc [extracellular space]
   Genes: ZS_bin_9_GM000690
   MetaNetX MNXR105279

81. Zinc transport via ABC system, EC 3.6.3.5
   ATP [cytosol] + H2O [cytosol] + Zinc [extracellular space] → ADP [cytosol] + H+ [cytosol] + Phosphate [cytosol] + Zinc [cytosol]
   Genes: ZS_bin_9_GM001022 and ZS_bin_9_GM001023 and ZS_bin_9_GM001024
   Rhea 29795, 29796; MetaNetX MNXR105281